Arginine and proline metabolism in Streptococcus pyogenes MGAS9429
Subsystem of AGORA 1.03 Streptococcus pyogenes MGAS9429, a genome-scale metabolic model of Streptococcus pyogenes MGAS9429. It holds 15 reactions and 10 genes.

reaction | equation | compartment | EC | gene rule | PMID
ARGDA: Arginine deiminase | L-argininium(1+) + H2O -> L-citrulline + Ammonium | cytosol | - | g.1107.peg.267 or g.1107.peg.267 | -
CBMKr: Carbamate kinase | ATP + CO2 + Ammonium <-> ADP + Carbamoyl phosphate + 2 H+ | cytosol | 2.7.2.2 | g.1107.peg.772 | -
ACOCT: N-acetylornithine carbamoyltransferase | N(2)-acetyl-L-ornithine + Carbamoyl phosphate -> N-Acetyl-L-citrulline + phosphate | cytosol | - | 370551.3.peg.1266 | -
SUCORNTC: N-succinyl-L-ornithine transcarbamylase | Carbamoyl phosphate + N2-Succinyl-L-ornithine -> phosphate + N-succinyl-L-citrulline | cytosol | - | - | -
SUCCITRDSs: N-succinyl-L-citrulline desuccinylase (spontaneous) | H2O + N-succinyl-L-citrulline -> L-citrulline + H+ + Succinate | cytosol | - | - | -
HYPSUCORNS: putative succinylornthine synthesis (hypothetical reaction) | Ornithine + Succinate -> H2O + N2-Succinyl-L-ornithine | cytosol | - | - | -
EHGLAT: L-Erythro-4-Hydroxyglutamate:2-Oxoglutarate Aminotransferase | 2-Oxoglutarate + erythro-4-hydroxy-L-glutamate(1-) -> 4-hydroxy-2-oxoglutarate(2-) + L-glutamate(1-) | cytosol | 2.6.1.23 | g.1107.peg.1153 | -
DDPGA: 2-dehydro-3-deoxy-phosphogluconate aldolase | 4-hydroxy-2-oxoglutarate(2-) <-> glyoxylate + pyruvate | cytosol | 4.1.3.16, 4.1.3.42 | (g.1107.peg.1013 and g.1107.peg.1013) or g.1107.peg.1013 | -
GLU5K: glutamate 5-kinase | ATP + L-glutamate(1-) -> ADP + L-Glutamate 5-phosphate | cytosol | 2.7.2.11 | 370551.3.peg.1368 | -
G5SDr: Glutamate-5-semialdehyde dehydrogenase, reversible | L-Glutamate 5-phosphate + H+ + NADPH <-> L-Glutamate 5-semialdehyde + NADP+ + phosphate | cytosol | - | 370551.3.peg.1367 | -
MTAN: methylthioadenosine nucleosidase | 5-Methylthioadenosine + H2O -> 5-Methylthio-D-ribose + Adenine | cytosol | 3.2.2.16, 3.2.2.9 | g.1107.peg.1257 and g.1107.peg.1257 | -
ORNTA: ornithine transaminase | 2-Oxoglutarate + Ornithine -> L-Glutamate 5-semialdehyde + L-glutamate(1-) | cytosol | 2.6.1.13 | - | -
P5CRyr: L-ProlineNADP+ 5-oxidoreductase | NADP+ + L-proline <-> 1-Pyrroline-5-carboxylate + 2 H+ + NADPH | cytosol | - | 370551.3.peg.97 | -
PRO1x: L-ProlineNAD+ 5-Oxidoreductase | NAD+ + L-proline -> 1-Pyrroline-5-carboxylate + 2 H+ + NADH | cytosol | 1.5.1.2, 1.5.99.8 | g.1107.peg.1278 | -
SADH: Succinylarginine dihydrolase | 2 H2O + 2 H+ + N2-Succinyl-L-arginine -> CO2 + 2 Ammonium + N2-Succinyl-L-ornithine | cytosol | 3.5.3.23 | g.1107.peg.267 | -

Genes: 370551.3.peg.1266, g.1107.peg.267, g.1107.peg.772, g.1107.peg.1013, g.1107.peg.1153, 370551.3.peg.1367, 370551.3.peg.1368, g.1107.peg.1257, 370551.3.peg.97, g.1107.peg.1278